Pathway: Pyruvate metabolism - Thalassospira sp. B30-1
KEGG pathway thad00620
Organism: Thalassospira sp. B30-1 (Prokaryotes > Bacteria > Alphaproteobacteria > Thalassospira)
Projected from a reference pathway through KEGG orthologs, so not all of it need apply to this organism.
Only part of this genome's gene assignments is listed here.
Class: Metabolism > Carbohydrate metabolism

Reactions:
Pyruvate + Thiamin diphosphate => 2-(alpha-Hydroxyethyl)thiamine diphosphate. Pyruvate + Thiamin diphosphate <=> 2-(alpha-Hydroxyethyl)thiamine diphosphate + CO2 (R00014, EC 1.2.4.1). Catalysed by pyruvate dehydrogenase E1 component subunit alpha: pdhA (IT971_10950).
2-(alpha-Hydroxyethyl)thiamine diphosphate + Enzyme N6-(lipoyl)lysine <=> [Dihydrolipoyllysine-residue acetyltransferase] S-acetyldihydrolipoyllysine + Thiamin diphosphate (R03270, EC 1.2.4.1). Catalysed by pyruvate dehydrogenase E1 component subunit alpha: pdhA.
Oxaloacetate <=> (S)-Malate. (S)-Malate + NAD+ <=> Oxaloacetate + NADH + H+ (R00342, EC 1.1.1.37). Catalysed by malate dehydrogenase: mdh (IT971_01050).
Phosphoenolpyruvate => Pyruvate. ATP + Pyruvate <=> ADP + Phosphoenolpyruvate (R00200, EC 2.7.1.40). Catalysed by pyruvate kinase: pyk (IT971_07575).
Acetyl-CoA => Acetoacetyl-CoA. 2 Acetyl-CoA <=> CoA + Acetoacetyl-CoA (R00238, EC 2.3.1.9). Catalysed by acetyl-CoA C-acetyltransferase: IT971_17770.
Acetyl-CoA => (S)-Malate. (S)-Malate + CoA <=> Acetyl-CoA + H2O + Glyoxylate (R00472, EC 2.3.3.9). Catalysed by malate synthase: IT971_00860.
Acetyl-CoA => Malonyl-CoA. ATP + Acetyl-CoA + HCO3- <=> ADP + Orthophosphate + Malonyl-CoA (R00742, EC 6.4.1.2). Catalysed by acetyl-CoA carboxylase, biotin carboxylase subunit: accC (IT971_12680); acetyl-CoA carboxylase biotin carboxyl carrier protein: accB (IT971_12675).
Phosphoenolpyruvate => Pyruvate. Nucleoside triphosphate + Pyruvate <=> NDP + Phosphoenolpyruvate (R02320, EC 2.7.1.40). Catalysed by pyruvate kinase: pyk.
(S)-Malate <=> Fumarate. (S)-Malate <=> Fumarate + H2O (R01082, EC 4.2.1.2). Catalysed by fumarate hydratase, class II: fumC (IT971_02955).
(S)-Lactate => Pyruvate. (S)-Lactate + 2 Ferricytochrome c <=> Pyruvate + 2 Ferrocytochrome c + 2 H+ (R00196, EC 1.1.2.3). Catalysed by L-lactate dehydrogenase (cytochrome): IT971_07665.
Acetaldehyde <=> Acetate. Acetaldehyde + NAD+ + H2O <=> Acetate + NADH + H+ (R00710, EC 1.2.1.3). Catalysed by aldehyde dehydrogenase (NAD+): IT971_10750.
Acetaldehyde <=> Acetate. Acetaldehyde + NADP+ + H2O <=> Acetate + NADPH + H+ (R00711, EC 1.2.1.-). Catalysed by aldehyde dehydrogenase: IT971_13390.
Ethanol <=> Acetaldehyde. Ethanol + NAD+ <=> Acetaldehyde + NADH + H+ (R00754, EC 1.1.1.1). Catalysed by S-(hydroxymethyl)glutathione dehydrogenase / alcohol dehydrogenase: IT971_19400; alcohol dehydrogenase, propanol-preferring: adhP (IT971_12585).
(R)-S-Lactoylglutathione => (R)-Lactate. (R)-S-Lactoylglutathione + H2O <=> Glutathione + (R)-Lactate (R01736, EC 3.1.2.6). Catalysed by hydroxyacylglutathione hydrolase: gloB (IT971_17720).
